# Teichoic acid biosynthesis - Mycobacterium avium subsp. paratuberculosis E1
KEGG pathway mavi00552
Organism: Mycobacterium avium subsp. paratuberculosis E1 (Prokaryotes > Bacteria > Actinomycetota > Mycobacterium)
Genes are placed on KEGG's reference pathway by orthology. The organism may not use every step.
Class: Metabolism > Glycan biosynthesis and metabolism

Reactions:
* di-trans,poly-cis-Undecaprenyl diphosphate => di-trans,poly-cis-Undecaprenyl phosphate. di-trans,poly-cis-Undecaprenyl diphosphate + H2O <=> di-trans,poly-cis-Undecaprenyl phosphate + Orthophosphate (R05627, EC 3.6.1.27). Catalysed by undecaprenyl-diphosphatase: RC58_11260.
* UDP-N-acetyl-D-glucosamine + di-trans,poly-cis-Undecaprenyl phosphate => N-Acetyl-alpha-D-glucosaminyl-diphospho-ditrans,octacis-undecaprenol. UDP-N-acetyl-D-glucosamine + di-trans,poly-cis-Undecaprenyl phosphate <=> N-Acetyl-alpha-D-glucosaminyl-diphospho-ditrans,octacis-undecaprenol + UMP (R12859, EC 2.7.8.33). Catalysed by UDP-GlcNAc:undecaprenyl-phosphate/decaprenyl-phosphate GlcNAc-1-phosphate transferase: RC58_06745.
